Aminosugar metabolism in Streptococcus mutans NV1996
Subsystem of AGORA2 Streptococcus mutans NV1996, a genome-scale metabolic model of Streptococcus mutans NV1996, version 2.01. It holds 14 reactions and 21 genes.

- N-acetyl-D-glucosamine + ATP → N-acetyl-D-glucosamine 6-phosphate(2-) + ADP + H+ in the cytosol. N-Acetylglucosamine Kinase (EC 2.7.1.59), no gene assigned.
- N-acetyl-D-glucosamine 6-phosphate(2-) ⇌ N-Acetyl-D-glucosamine 1-phosphate in the cytosol. Phosphoacetylglucosamine Mutase (EC 5.4.2.3), encoded by WP_002351315.1 or SMU77_RS03635.
- N-Acetyl-D-glucosamine 1-phosphate + H+ + UTP → Diphosphate + UDP-N-acetyl-alpha-D-glucosamine(2-) in the cytosol. UDP-N-Acetylglucosamine Diphosphorylase (EC 2.7.7.23), encoded by (SMU77_RS09095 and SMU77_RS09095) or (SMU77_RS07275 or I6L88_RS02030).
- UDP-N-acetyl-alpha-D-glucosamine(2-) ⇌ UDP-N-acetyl-D-mannosamine in the cytosol. UDP-N-acetylglucosamine 2-epimerase (EC 5.1.3.14), encoded by SMU77_RS07895 or wecB.
- UDP-N-acetyl-D-mannosamine + Undecaprenyl diphospho N-acetyl-glucosamine ⇌ N-Acetyl-beta-D-mannosaminyl-1,4-N-acetyl-D- glucosaminyldiphosphoundecaprenol + H+ + UDP in the cytosol. beta-1,4-N-acetylmannosaminyltransferase (EC 2.4.1.187), no gene assigned.
- H2O + UDP-N-acetyl-alpha-D-glucosamine(2-) ⇌ N-acetyl-D-mannosamine + H+ + UDP in the cytosol. UDP-N-acetyl-D-glucosamine 2-epimerase (Hydrolysis) (EC 3.2.1.183, 5.1.3.14, 5.1.3.7), encoded by SMU77_RS07895 or wecB.
- N-acetyl-D-mannosamine + H2O + Phosphoenolpyruvate → N-acetylneuraminate + phosphate in the cytosol. N-acetylneuraminate synthase (EC 2.5.1.56, 4.1.3.19), encoded by WP_002270306.1.
- UDP-N-acetyl-alpha-D-glucosamine(2-) ⇌ UDP-N-acetyl-D-galactosamine(2-) in the cytosol. UDP-N-Acetylglucosamine 4-Epimerase (EC 5.1.3.7), encoded by WP_002291497.1 or SMU77_RS03710 or SMU77_RS04165.
- Phosphoenolpyruvate + UDP-N-acetyl-alpha-D-glucosamine(2-) ⇌ phosphate + UDP-N-acetyl-3-O-(1-carboxyvinyl)-D-glucosamine in the cytosol. UDP-N-acetylglucosamine 1-carboxyvinyltransferase (EC 2.5.1.7), encoded by SMU77_RS07210 or SMU77_RS02515 or WP_002266964.1 or WP_002273074.1.
- N-acetyl-D-glucosamine 6-phosphate(2-) + H2O → Acetate + D-Glucosamine 6-phosphate in the cytosol. N-Acetylglucosamine-6-Phosphate Deacetylase (EC 3.5.1.25), encoded by SMU77_RS04615 or WP_032526376.1.
- D-Glucosamine 6-phosphate + H2O → D-Fructose 6-phosphate + Ammonium in the cytosol. Glucosamine-6-Phosphate Deaminase (EC 3.5.99.6), encoded by WP_002265393.1 or SMU77_RS09480.
- D-Fructose 6-phosphate + L-glutamine → D-Glucosamine 6-phosphate + L-glutamate in the cytosol. Glutamine-Fructose-6-Phosphate Transaminase (EC 2.6.1.16), encoded by SMU77_RS06270 or SMU77_RS01685.
- N-acetyl-D-mannosamine 6-phosphate(2-) + H2O + Phosphoenolpyruvate → N-Acetylneuraminate 9-phosphate + phosphate in the cytosol. N-Acetylneuraminate 9-Phosphate Pyruvate-Lyase (Pyruvate-Phosphorylating) (EC 2.5.1.57), encoded by WP_002270306.1.
- UDP-glucosamine ⇌ UDP-galactosamine in the cytosol. UDPglucosamine 4-epimerase, encoded by WP_002291497.1 or SMU77_RS04165 or SMU77_RS03710.